Model Exported from COBRA Toolbox (hongzhonglu/yeast_GEM_multi_omics_analysis): C5-branched dibasic acid metabolism
Organism: Saccharomyces cerevisiae S288C
4 reactions and 3 genes.

1. itaconate-CoA ligase (ADP-forming)
   ATP + CoA + itaconate <=> ADP + itaconyl-CoA + phosphate  (cytoplasm)
   Genes: LSC2 [YGR244C] and LSC1 [YOR142W]

2. spontaneous cis-aconitate(3-) to trans-aconitate
   cis-aconitate <=> trans-aconitate  (cytoplasm)

3. spontaneous cis-aconitate(3-) to trans-aconitate
   cis-aconitate <=> trans-aconitate  (cytoplasm)

4. 4-hydroxy-4-methyl-2-oxoglutarate pyruvate-lyase (pyruvate-forming)
   4-hydroxy-4-methyl-2-oxoglutarate <=> 2 pyruvate  (cytoplasm)
   Genes: YER010C
   Note: added after new annotation (PR #142)